Ascorbate and aldarate metabolism in Klebsiella pneumoniae subsp pneumoniae ST258 490
Subsystem of AGORA2 Klebsiella pneumoniae subsp pneumoniae ST258 490, a genome-scale metabolic model of Klebsiella pneumoniae subsp pneumoniae ST258 490, version 2.01. It holds 8 reactions and 18 genes.
Reactions are grouped by the subsystem they have in other AGORA2 strains.

reaction | equation | compartment | EC | gene rule | PMID
L-ascorbate 6-phosphate lactonase | L-ascorbate-6-phosphate + H2O → 3-keto-L-gulonate-6-phosphate + H+ | cytoplasm | 3.1.1.- | B333_RS0112885 | -
2,5-diketo-D-gluconate reductase (NADPH) | 2,5-diketo-D-gluconate + H+ + NADPH ⇌ 5-Dehydro-D-gluconate + NADP+ | cytoplasm | - | WP_002908285.1 or WP_002908287.1 | -
galactarate dehydratase | D-Galactarate → 5-Dehydro-4-deoxy-D-glucarate + H2O | cytoplasm | 4.2.1.42 | B333_RS0117195 or B333_RS0112135 or B333_RS0100120 or WP_002883303.1 or B333_RS0100165 or B333_RS0100140 or WP_004152487.1 | -
5-dehydro-4-deoxyglucarate aldolase | 5-Dehydro-4-deoxy-D-glucarate → 2-Hydroxy-3-oxopropanoate + Pyruvate | cytoplasm | 4.1.2.20 | B333_RS0117210 | -
2-dehydro-3-deoxyglucarate aldolase (EC 4.1.2.20) | 2-Hydroxy-3-oxopropanoate + Pyruvate ⇌ 2-Dehydro-3-deoxy-D-glucarate | cytoplasm | 4.1.2.20 | B333_RS0117210 | -
glucarate dehydratase | D-glucarate(2-) → 5-Dehydro-4-deoxy-D-glucarate + H2O | cytoplasm | 4.2.1.40 | WP_002915224.1 or WP_002915223.1 or B333_RS0110520 or WP_002892496.1 or WP_002886970.1 | -
D-glucarate hydro-lyase | D-glucarate(2-) → 2-Dehydro-3-deoxy-D-glucarate + H2O | cytoplasm | 4.2.1.40 | B333_RS0110520 or WP_002915224.1 or WP_002915223.1 or WP_002886970.1 or WP_002892496.1 | -
L-Gulono-1,4-lactone lactonohydrolase | L-gulono-1,4-lactone + H2O ⇌ L-gulonate + H+ | cytoplasm | - | WP_002889433.1 or WP_002910438.1 | -